Glyoxylate and dicarboxylate metabolism in Ligilactobacillus agilis
Subsystem of Lactobacillus agilis strain UMNLA3 (Tjmoutinho/Lactobacillus), a genome-scale metabolic model of Ligilactobacillus agilis. It holds 4 reactions and 3 genes.
The model file names no subsystems; reactions are grouped by the subsystem or pathway that their identifiers have in BiGG, VMH, KEGG or MetaCyc, so a group may be only a fragment of its pathway.

1. (R)-Glycerate:NAD+ oxidoreductase (rxn01280_c), EC 1.1.1.60
   NAD + Glycerate <=> NADH + H+ + Tartronate semialdehyde  (cytosol)
   Genes: 1601_._17_._peg_._1973 or 1601_._17_._peg_._1973

2. (R)-Glycerate:NADP+ oxidoreductase (rxn01281_c), EC 1.1.1.60
   NADP + Glycerate <=> NADPH + H+ + Tartronate semialdehyde  (cytosol)
   Genes: 1601_._17_._peg_._1973 or 1601_._17_._peg_._1973

3. glycine synthase (rxn00908_c), EC 1.4.4.2, 1.8.1.4, 2.1.2.10
   NAD + Glycine + Tetrahydrofolate <=> NADH + CO2 + NH3 + 5-10-Methylenetetrahydrofolate  (cytosol)
   Genes: 1601_._17_._peg_._397

4. hydroxypyruvate carboxy-lyase (glycolaldehyde-forming) (rxn01014_c), EC 4.1.1.40
   H+ + Hydroxypyruvate <=> CO2 + Glycolaldehyde  (cytosol)
   Genes: 1601_._17_._peg_._1033